A KEGG organism pathway
Organism: Caldichromatium japonicum (Prokaryotes > Bacteria > other Gammaproteobacteria > Caldichromatium)
Projected from a reference pathway through KEGG orthologs, so not all of it need apply to this organism.

Reaction sequence 1
1) Pyruvate => (S)-2-Acetolactate. (S)-2-Acetolactate + CO2 <=> 2 Pyruvate (R00226, EC 2.2.1.6). Catalysed by acetolactate synthase I/II/III large subunit: ilvB (GWK36_05690), ilvB (GWK36_12995); acetolactate synthase I/III small subunit: ilvN (GWK36_05695).
2) (S)-2-Acetolactate <=> 3-Hydroxy-3-methyl-2-oxobutanoic acid (R05071, EC 1.1.1.86). Catalysed by ketol-acid reductoisomerase: ilvC (GWK36_05700).
3) 3-Hydroxy-3-methyl-2-oxobutanoic acid => (R)-2,3-Dihydroxy-3-methylbutanoate. (R)-2,3-Dihydroxy-3-methylbutanoate + NADP+ <=> 3-Hydroxy-3-methyl-2-oxobutanoic acid + NADPH + H+ (R04440, EC 1.1.1.86). Catalysed by ketol-acid reductoisomerase: ilvC.
Alternative to steps 2-3: (S)-2-Acetolactate => (R)-2,3-Dihydroxy-3-methylbutanoate. (R)-2,3-Dihydroxy-3-methylbutanoate + NADP+ <=> (S)-2-Acetolactate + NADPH + H+ (R04439, EC 1.1.1.86). Catalysed by ketol-acid reductoisomerase: ilvC.
4) (R)-2,3-Dihydroxy-3-methylbutanoate => 3-Methyl-2-oxobutanoic acid. (R)-2,3-Dihydroxy-3-methylbutanoate <=> 3-Methyl-2-oxobutanoic acid + H2O (R04441, EC 4.2.1.9). Catalysed by dihydroxy-acid dehydratase: ilvD (GWK36_13795).
5) 3-Methyl-2-oxobutanoic acid <=> L-Valine. L-Valine + 2-Oxoglutarate <=> 3-Methyl-2-oxobutanoic acid + L-Glutamate (R01214, EC 2.6.1.42). Catalysed by branched-chain amino acid aminotransferase: GWK36_07010.
6) New starting compound: 2-Oxobutanoate => (S)-2-Aceto-2-hydroxybutanoate. Pyruvate + 2-Oxobutanoate <=> (S)-2-Aceto-2-hydroxybutanoate + CO2 (R08648, EC 2.2.1.6). Catalysed by acetolactate synthase I/II/III large subunit: ilvB; acetolactate synthase I/III small subunit: ilvN.
7) (S)-2-Aceto-2-hydroxybutanoate <=> (R)-3-Hydroxy-3-methyl-2-oxopentanoate (R05069, EC 1.1.1.86). Catalysed by ketol-acid reductoisomerase: ilvC.
8) (R)-3-Hydroxy-3-methyl-2-oxopentanoate => (R)-2,3-Dihydroxy-3-methylpentanoate. (R)-2,3-Dihydroxy-3-methylpentanoate + NADP+ <=> (R)-3-Hydroxy-3-methyl-2-oxopentanoate + NADPH + H+ (R05068, EC 1.1.1.86). Catalysed by ketol-acid reductoisomerase: ilvC.
9) (R)-2,3-Dihydroxy-3-methylpentanoate => (S)-3-Methyl-2-oxopentanoic acid. (R)-2,3-Dihydroxy-3-methylpentanoate <=> (S)-3-Methyl-2-oxopentanoic acid + H2O (R05070, EC 4.2.1.9). Catalysed by dihydroxy-acid dehydratase: ilvD.
10) (S)-3-Methyl-2-oxopentanoic acid <=> L-Isoleucine. L-Isoleucine + 2-Oxoglutarate <=> (S)-3-Methyl-2-oxopentanoic acid + L-Glutamate (R02199, EC 2.6.1.42). Catalysed by branched-chain amino acid aminotransferase: GWK36_07010.

Reaction sequence 2
1) L-Aspartate => 4-Phospho-L-aspartate. ATP + L-Aspartate <=> ADP + 4-Phospho-L-aspartate (R00480, EC 2.7.2.4). Catalysed by aspartate kinase: GWK36_06855.
2) 4-Phospho-L-aspartate => L-Aspartate 4-semialdehyde. L-Aspartate 4-semialdehyde + Orthophosphate + NADP+ <=> 4-Phospho-L-aspartate + NADPH + H+ (R02291, EC 1.2.1.11). Catalysed by aspartate-semialdehyde dehydrogenase: asd (GWK36_01135).
3) L-Aspartate 4-semialdehyde => (2S,4S)-4-Hydroxy-2,3,4,5-tetrahydrodipicolinate. L-Aspartate 4-semialdehyde + Pyruvate <=> (2S,4S)-4-Hydroxy-2,3,4,5-tetrahydrodipicolinate + H2O (R10147, EC 4.3.3.7). Catalysed by 4-hydroxy-tetrahydrodipicolinate synthase: GWK36_03290.
4) (2S,4S)-4-Hydroxy-2,3,4,5-tetrahydrodipicolinate => 2,3,4,5-Tetrahydrodipicolinate. 2,3,4,5-Tetrahydrodipicolinate + NAD+ + H2O <=> (2S,4S)-4-Hydroxy-2,3,4,5-tetrahydrodipicolinate + NADH + H+ (R04198, EC 1.17.1.8). Catalysed by 4-hydroxy-tetrahydrodipicolinate reductase: dapB (GWK36_09450). Alternatively: 2,3,4,5-Tetrahydrodipicolinate + NADP+ + H2O <=> (2S,4S)-4-Hydroxy-2,3,4,5-tetrahydrodipicolinate + NADPH + H+ (R04199, EC 1.17.1.8). Catalysed by 4-hydroxy-tetrahydrodipicolinate reductase: dapB.
5) 2,3,4,5-Tetrahydrodipicolinate => N-Succinyl-2-L-amino-6-oxoheptanedioate. Succinyl-CoA + 2,3,4,5-Tetrahydrodipicolinate + H2O <=> CoA + N-Succinyl-2-L-amino-6-oxoheptanedioate (R04365, EC 2.3.1.117). Catalysed by 2,3,4,5-tetrahydropyridine-2,6-dicarboxylate N-succinyltransferase: dapD (GWK36_10530).
6) N-Succinyl-2-L-amino-6-oxoheptanedioate => N-Succinyl-LL-2,6-diaminoheptanedioate. N-Succinyl-LL-2,6-diaminoheptanedioate + 2-Oxoglutarate <=> N-Succinyl-2-L-amino-6-oxoheptanedioate + L-Glutamate (R04475, EC 2.6.1.17). Catalysed by acetylornithine/N-succinyldiaminopimelate aminotransferase: GWK36_13785; N-succinyldiaminopimelate aminotransferase: dapC (GWK36_10535).
7) N-Succinyl-LL-2,6-diaminoheptanedioate => LL-2,6-Diaminoheptanedioate. N-Succinyl-LL-2,6-diaminoheptanedioate + H2O <=> Succinate + LL-2,6-Diaminoheptanedioate (R02734, EC 3.5.1.18). Catalysed by succinyl-diaminopimelate desuccinylase: dapE (GWK36_10525).
8) LL-2,6-Diaminoheptanedioate <=> meso-2,6-Diaminoheptanedioate (R02735, EC 5.1.1.7). Catalysed by diaminopimelate epimerase: dapF (GWK36_06935).
9) meso-2,6-Diaminoheptanedioate => L-Lysine. meso-2,6-Diaminoheptanedioate <=> L-Lysine + CO2 (R00451, EC 4.1.1.20). Catalysed by diaminopimelate decarboxylase: lysA (GWK36_06925).

Reaction sequence 3
1) Phosphoenolpyruvate + D-Erythrose 4-phosphate => 2-Dehydro-3-deoxy-D-arabino-heptonate 7-phosphate. Phosphoenolpyruvate + D-Erythrose 4-phosphate + H2O <=> 2-Dehydro-3-deoxy-D-arabino-heptonate 7-phosphate + Orthophosphate (R01826, EC 2.5.1.54). Catalysed by 3-deoxy-7-phosphoheptulonate synthase: GWK36_11605.
2) 2-Dehydro-3-deoxy-D-arabino-heptonate 7-phosphate => 3-Dehydroquinate. 2-Dehydro-3-deoxy-D-arabino-heptonate 7-phosphate <=> 3-Dehydroquinate + Orthophosphate (R03083, EC 4.2.3.4). Catalysed by 3-dehydroquinate synthase: aroB (GWK36_00200).
3) 3-Dehydroquinate => 3-Dehydroshikimate. 3-Dehydroquinate <=> 3-Dehydroshikimate + H2O (R03084, EC 4.2.1.10). Catalysed by 3-dehydroquinate dehydratase II: aroQ (GWK36_08930).
4) 3-Dehydroshikimate => Shikimate. Shikimate + NADP+ <=> 3-Dehydroshikimate + NADPH + H+ (R02413, EC 1.1.1.25). Catalysed by shikimate dehydrogenase: aroE (GWK36_10605).
5) Shikimate => Shikimate 3-phosphate. ATP + Shikimate <=> ADP + Shikimate 3-phosphate (R02412, EC 2.7.1.71). Catalysed by shikimate kinase: aroK (GWK36_00205).
6) Shikimate 3-phosphate => 5-O-(1-Carboxyvinyl)-3-phosphoshikimate. Phosphoenolpyruvate + Shikimate 3-phosphate <=> Orthophosphate + 5-O-(1-Carboxyvinyl)-3-phosphoshikimate (R03460, EC 2.5.1.19). Catalysed by 3-phosphoshikimate 1-carboxyvinyltransferase: aroA (GWK36_04605).
7) 5-O-(1-Carboxyvinyl)-3-phosphoshikimate => Chorismate. 5-O-(1-Carboxyvinyl)-3-phosphoshikimate <=> Chorismate + Orthophosphate (R01714, EC 4.2.3.5). Catalysed by chorismate synthase: aroC (GWK36_09865).

Reaction sequence 4 (genes listed for only part of it)
1) 5-Phospho-alpha-D-ribose 1-diphosphate => 1-(5-Phospho-D-ribosyl)-ATP. 1-(5-Phospho-D-ribosyl)-ATP + Diphosphate <=> ATP + 5-Phospho-alpha-D-ribose 1-diphosphate (R01071, EC 2.4.2.17). Catalysed by ATP phosphoribosyltransferase: GWK36_01925; ATP phosphoribosyltransferase regulatory subunit: GWK36_09670.
2) 1-(5-Phospho-D-ribosyl)-ATP => Phosphoribosyl-AMP. 1-(5-Phospho-D-ribosyl)-ATP + H2O <=> Phosphoribosyl-AMP + Diphosphate (R04035, EC 3.6.1.31). Catalysed by phosphoribosyl-ATP pyrophosphohydrolase: GWK36_07650.
3) Phosphoribosyl-AMP => 5-(5-Phospho-D-ribosylaminoformimino)-1-(5-phosphoribosyl)-imidazole-4-carboxamide. Phosphoribosyl-AMP + H2O <=> 5-(5-Phospho-D-ribosylaminoformimino)-1-(5-phosphoribosyl)-imidazole-4-carboxamide (R04037, EC 3.5.4.19). Catalysed by phosphoribosyl-AMP cyclohydrolase: hisI (GWK36_07655).
4) 5-(5-Phospho-D-ribosylaminoformimino)-1-(5-phosphoribosyl)-imidazole-4-carboxamide <=> N-(5'-Phospho-D-1'-ribulosylformimino)-5-amino-1-(5''-phospho-D-ribosyl)-4-imidazolecarboxamide (R04640, EC 5.3.1.16). Catalysed by phosphoribosylformimino-5-aminoimidazole carboxamide ribotide isomerase: hisA (GWK36_07660).
5) N-(5'-Phospho-D-1'-ribulosylformimino)-5-amino-1-(5''-phospho-D-ribosyl)-4-imidazolecarboxamide => D-erythro-1-(Imidazol-4-yl)glycerol 3-phosphate. N-(5'-Phospho-D-1'-ribulosylformimino)-5-amino-1-(5''-phospho-D-ribosyl)-4-imidazolecarboxamide + L-Glutamine <=> D-erythro-1-(Imidazol-4-yl)glycerol 3-phosphate + 1-(5'-Phosphoribosyl)-5-amino-4-imidazolecarboxamide + L-Glutamate (R04558, EC 4.3.2.10). Catalysed by imidazole glycerol-phosphate synthase: hisF (GWK36_11175).
6) D-erythro-1-(Imidazol-4-yl)glycerol 3-phosphate => 3-(Imidazol-4-yl)-2-oxopropyl phosphate. D-erythro-1-(Imidazol-4-yl)glycerol 3-phosphate <=> 3-(Imidazol-4-yl)-2-oxopropyl phosphate + H2O (R03457, EC 4.2.1.19). Catalysed by imidazoleglycerol-phosphate dehydratase: hisB (GWK36_07665).
7) 3-(Imidazol-4-yl)-2-oxopropyl phosphate => L-Histidinol phosphate. L-Histidinol phosphate + 2-Oxoglutarate <=> 3-(Imidazol-4-yl)-2-oxopropyl phosphate + L-Glutamate (R03243, EC 2.6.1.9). Catalysed by histidinol-phosphate aminotransferase: GWK36_01940, GWK36_08115.
8) L-Histidinol phosphate => L-Histidinol. Reaction R03013. No gene is listed for this step.
9) L-Histidinol => L-Histidinal. L-Histidinol + NAD+ <=> L-Histidinal + NADH + H+ (R03012, EC 1.1.1.23). Catalysed by histidinol dehydrogenase: hisD (GWK36_01935).
10) L-Histidinal => L-Histidine. L-Histidinal + H2O + NAD+ <=> L-Histidine + NADH + H+ (R01163, EC 1.1.1.23). Catalysed by histidinol dehydrogenase: hisD.

Reaction sequence 5
1) Chorismate => Anthranilate. Chorismate + Ammonia <=> Anthranilate + Pyruvate + H2O (R00985, EC 4.1.3.27). Catalysed by anthranilate synthase component I: GWK36_01255; anthranilate synthase component II: GWK36_02360. Alternatively: Chorismate + L-Glutamine <=> Anthranilate + Pyruvate + L-Glutamate (R00986, EC 4.1.3.27). Catalysed by anthranilate synthase component I: GWK36_01255; anthranilate synthase component II: GWK36_02360.
2) Anthranilate => N-(5-Phospho-D-ribosyl)anthranilate. N-(5-Phospho-D-ribosyl)anthranilate + Diphosphate <=> Anthranilate + 5-Phospho-alpha-D-ribose 1-diphosphate (R01073, EC 2.4.2.18). Catalysed by anthranilate phosphoribosyltransferase: trpD (GWK36_02365).
3) N-(5-Phospho-D-ribosyl)anthranilate <=> 1-(2-Carboxyphenylamino)-1-deoxy-D-ribulose 5-phosphate (R03509, EC 5.3.1.24). Catalysed by phosphoribosylanthranilate isomerase: GWK36_01150.
4) 1-(2-Carboxyphenylamino)-1-deoxy-D-ribulose 5-phosphate => Indoleglycerol phosphate. 1-(2-Carboxyphenylamino)-1-deoxy-D-ribulose 5-phosphate <=> Indoleglycerol phosphate + CO2 + H2O (R03508, EC 4.1.1.48). Catalysed by indole-3-glycerol phosphate synthase: trpC (GWK36_02370).
5) Indoleglycerol phosphate => L-Tryptophan. L-Serine + Indoleglycerol phosphate <=> L-Tryptophan + D-Glyceraldehyde 3-phosphate + H2O (R02722, EC 4.2.1.20). Catalysed by tryptophan synthase alpha chain: GWK36_01160; tryptophan synthase beta chain: trpB (GWK36_01155); tryptophan synthase beta chain: GWK36_06595.

Reaction sequence 6
1) L-Glutamate => N-Acetyl-L-glutamate. Acetyl-CoA + L-Glutamate <=> CoA + N-Acetyl-L-glutamate (R00259, EC 2.3.1.1). Catalysed by glutamate N-acetyltransferase / amino-acid N-acetyltransferase: argJ (GWK36_10705); amino-acid N-acetyltransferase: GWK36_06765.
2) N-Acetyl-L-glutamate => N-Acetyl-L-glutamate 5-phosphate. ATP + N-Acetyl-L-glutamate <=> ADP + N-Acetyl-L-glutamate 5-phosphate (R02649, EC 2.7.2.8). Catalysed by acetylglutamate kinase: argB (GWK36_14455).
3) N-Acetyl-L-glutamate 5-phosphate => N-Acetyl-L-glutamate 5-semialdehyde. N-Acetyl-L-glutamate 5-semialdehyde + Orthophosphate + NADP+ <=> N-Acetyl-L-glutamate 5-phosphate + NADPH + H+ (R03443, EC 1.2.1.38). Catalysed by N-acetyl-gamma-glutamyl-phosphate reductase: GWK36_12250.
4) N-Acetyl-L-glutamate 5-semialdehyde => N-Acetylornithine. N-Acetylornithine + 2-Oxoglutarate <=> N-Acetyl-L-glutamate 5-semialdehyde + L-Glutamate (R02283, EC 2.6.1.11). Catalysed by acetylornithine/N-succinyldiaminopimelate aminotransferase: GWK36_13785.
5) N-Acetylornithine => L-Ornithine. N-Acetylornithine + H2O <=> Acetate + L-Ornithine (R00669, EC 3.5.1.16). Catalysed by acetylornithine deacetylase: argE (GWK36_00815). Alternatively: N-Acetylornithine + L-Glutamate <=> L-Ornithine + N-Acetyl-L-glutamate (R02282, EC 2.3.1.35). Catalysed by glutamate N-acetyltransferase / amino-acid N-acetyltransferase: argJ.

Reaction sequence 7
1) Glycerone phosphate <=> D-Glyceraldehyde 3-phosphate. D-Glyceraldehyde 3-phosphate <=> Glycerone phosphate (R01015, EC 5.3.1.1). Catalysed by triosephosphate isomerase (TIM): GWK36_03200.
2) D-Glyceraldehyde 3-phosphate <=> 3-Phospho-D-glyceroyl phosphate. D-Glyceraldehyde 3-phosphate + Orthophosphate + NAD+ <=> 3-Phospho-D-glyceroyl phosphate + NADH + H+ (R01061, EC 1.2.1.12). Catalysed by glyceraldehyde 3-phosphate dehydrogenase (phosphorylating): gap (GWK36_07550).
3) 3-Phospho-D-glyceroyl phosphate <=> 3-Phospho-D-glycerate. ATP + 3-Phospho-D-glycerate <=> ADP + 3-Phospho-D-glyceroyl phosphate (R01512, EC 2.7.2.3). Catalysed by phosphoglycerate kinase: GWK36_07555.
4) 3-Phospho-D-glycerate <=> 2-Phospho-D-glycerate. 2-Phospho-D-glycerate <=> 3-Phospho-D-glycerate (R01518, EC 5.4.2.12). Catalysed by 2,3-bisphosphoglycerate-independent phosphoglycerate mutase: GWK36_06770.
5) 2-Phospho-D-glycerate <=> Phosphoenolpyruvate. 2-Phospho-D-glycerate <=> Phosphoenolpyruvate + H2O (R00658, EC 4.2.1.11). Catalysed by enolase 1/2/3: GWK36_06040.
6) Phosphoenolpyruvate => Pyruvate. ATP + Pyruvate <=> ADP + Phosphoenolpyruvate (R00200, EC 2.7.1.40). Catalysed by pyruvate kinase: pyk (GWK36_07560).

Reaction sequence 8
1) D-Fructose 6-phosphate + D-Glyceraldehyde 3-phosphate <=> D-Erythrose 4-phosphate + D-Xylulose 5-phosphate (R01067, EC 2.2.1.1). Catalysed by transketolase: tkt (GWK36_07545).
2) D-Erythrose 4-phosphate + D-Fructose 6-phosphate <=> Sedoheptulose 7-phosphate + D-Glyceraldehyde 3-phosphate. Sedoheptulose 7-phosphate + D-Glyceraldehyde 3-phosphate <=> D-Erythrose 4-phosphate + D-Fructose 6-phosphate (R08575, EC 2.2.1.2). Catalysed by transaldolase: tal (GWK36_11550).
3) Sedoheptulose 7-phosphate + D-Glyceraldehyde 3-phosphate <=> D-Ribose 5-phosphate + D-Xylulose 5-phosphate (R01641, EC 2.2.1.1). Catalysed by transketolase: tkt.
4) D-Xylulose 5-phosphate <=> D-Ribulose 5-phosphate. D-Ribulose 5-phosphate <=> D-Xylulose 5-phosphate (R01529, EC 5.1.3.1). Catalysed by ribulose-phosphate 3-epimerase: GWK36_01265.
5) D-Ribulose 5-phosphate <=> D-Ribose 5-phosphate. D-Ribose 5-phosphate <=> D-Ribulose 5-phosphate (R01056, EC 5.3.1.6). Catalysed by ribose 5-phosphate isomerase A: rpiA (GWK36_01480).

Reaction sequence 9
1) Pyruvate => (R)-2-Methylmalate. Acetyl-CoA + Pyruvate + H2O <=> (R)-2-Methylmalate + CoA (R07399, EC 2.3.3.21). Catalysed by (R)-citramalate synthase: GWK36_14150.
2) (R)-2-Methylmalate => 2-Methylmaleate. (R)-2-Methylmalate <=> 2-Methylmaleate + H2O (R03896, EC 4.2.1.35). Catalysed by 3-isopropylmalate/(R)-2-methylmalate dehydratase large subunit: leuC (GWK36_01120); 3-isopropylmalate/(R)-2-methylmalate dehydratase small subunit: leuD (GWK36_01125).
3) 2-Methylmaleate => D-erythro-3-Methylmalate. 2-Methylmaleate + H2O <=> D-erythro-3-Methylmalate (R03898, EC 4.2.1.35). Catalysed by 3-isopropylmalate/(R)-2-methylmalate dehydratase large subunit: leuC; 3-isopropylmalate/(R)-2-methylmalate dehydratase small subunit: leuD.
4) D-erythro-3-Methylmalate => 2-Oxobutanoate. 2-Oxobutanoate + CO2 + NADH + H+ <=> D-erythro-3-Methylmalate + NAD+ (R00994, EC 1.1.1.85). Catalysed by 3-isopropylmalate dehydrogenase: leuB (GWK36_01130).

Reaction sequence 10
1) Oxaloacetate + Acetyl-CoA => Citrate. Citrate + CoA <=> Acetyl-CoA + H2O + Oxaloacetate (R00351, EC 2.3.3.1). Catalysed by citrate synthase: GWK36_00240, GWK36_11200.
2) Citrate => Isocitrate. Citrate <=> cis-Aconitate + H2O (R01325, EC 4.2.1.3). Catalysed by aconitate hydratase: acnA (GWK36_10110). Then: Isocitrate <=> cis-Aconitate + H2O (R01900, EC 4.2.1.3). Catalysed by aconitate hydratase: acnA. Alternatively: Citrate <=> Isocitrate (R01324, EC 4.2.1.3). Catalysed by aconitate hydratase: acnA.
3) Isocitrate => 2-Oxoglutarate. Isocitrate + NADP+ <=> Oxalosuccinate + NADPH + H+ (R01899, EC 1.1.1.42). Catalysed by isocitrate dehydrogenase: GWK36_00665. Then: Oxalosuccinate <=> 2-Oxoglutarate + CO2 (R00268, EC 1.1.1.42). Catalysed by isocitrate dehydrogenase: GWK36_00665. Alternatively: Isocitrate + NADP+ <=> 2-Oxoglutarate + CO2 + NADPH + H+ (R00267, EC 1.1.1.42). Catalysed by isocitrate dehydrogenase: GWK36_00665.

Reaction sequence 11
1) L-Glutamate => L-Glutamyl 5-phosphate. ATP + L-Glutamate <=> ADP + L-Glutamyl 5-phosphate (R00239, EC 2.7.2.11). Catalysed by glutamate 5-kinase: GWK36_08185.
2) L-Glutamyl 5-phosphate => L-Glutamate 5-semialdehyde. L-Glutamate 5-semialdehyde + Orthophosphate + NADP+ <=> L-Glutamyl 5-phosphate + NADPH + H+ (R03313, EC 1.2.1.41). Catalysed by glutamate-5-semialdehyde dehydrogenase: GWK36_08440.
3) L-Glutamate 5-semialdehyde => (S)-1-Pyrroline-5-carboxylate. L-Glutamate 5-semialdehyde <=> (S)-1-Pyrroline-5-carboxylate + H2O (R03314). Non-enzymatic.
4) (S)-1-Pyrroline-5-carboxylate => L-Proline. L-Proline + NADP+ <=> (S)-1-Pyrroline-5-carboxylate + NADPH + H+ (R01251, EC 1.5.1.2). Catalysed by pyrroline-5-carboxylate reductase: GWK36_01510.

Reaction sequence 12
1) Carbamoyl phosphate + L-Ornithine => L-Citrulline. Carbamoyl phosphate + L-Ornithine <=> Orthophosphate + L-Citrulline (R01398, EC 2.1.3.3). Catalysed by ornithine carbamoyltransferase: argF (GWK36_13790).
2) L-Citrulline + L-Aspartate => N-(L-Arginino)succinate. ATP + L-Citrulline + L-Aspartate <=> AMP + Diphosphate + N-(L-Arginino)succinate (R01954, EC 6.3.4.5). Catalysed by argininosuccinate synthase: GWK36_03650.
3) N-(L-Arginino)succinate => L-Arginine + Fumarate. N-(L-Arginino)succinate <=> Fumarate + L-Arginine (R01086, EC 4.3.2.1). Catalysed by argininosuccinate lyase: argH (GWK36_12510).

Reaction sequence 13 (genes listed for only part of it)
1) L-Aspartate => 4-Phospho-L-aspartate. Reaction R00480 (GWK36_06855), as in step 1 of reaction sequence 2.
2) 4-Phospho-L-aspartate => L-Aspartate 4-semialdehyde. Reaction R02291 (asd), as in step 2 of reaction sequence 2.
3) L-Aspartate 4-semialdehyde => L-Homoserine. L-Homoserine + NAD+ <=> L-Aspartate 4-semialdehyde + NADH + H+ (R01773, EC 1.1.1.3). Catalysed by homoserine dehydrogenase: GWK36_09325. Alternatively: L-Homoserine + NADP+ <=> L-Aspartate 4-semialdehyde + NADPH + H+ (R01775, EC 1.1.1.3). Catalysed by homoserine dehydrogenase: GWK36_09325.
4) L-Homoserine => O-Succinyl-L-homoserine. Succinyl-CoA + L-Homoserine <=> CoA + O-Succinyl-L-homoserine (R01777, EC 2.3.1.46). Catalysed by homoserine O-succinyltransferase/O-acetyltransferase: GWK36_02540.
5) O-Succinyl-L-homoserine => L-Cystathionine. Reaction R03260. No gene is listed for this step.
6) From the product of step 3: L-Homoserine => O-Phospho-L-homoserine. Reaction R01771. No gene is listed for this step.
7) O-Phospho-L-homoserine => L-Cystathionine. Reaction R13363. No gene is listed for this step.
8) L-Cystathionine => L-Homocysteine. Reaction R01286. No gene is listed for this step.
9) L-Homocysteine => L-Methionine. 5-Methyltetrahydrofolate + L-Homocysteine <=> Tetrahydrofolate + L-Methionine (R00946, EC 2.1.1.13). Catalysed by 5-methyltetrahydrofolate--homocysteine methyltransferase: metH (GWK36_06695). Alternatively: 5-Methyltetrahydropteroyltri-L-glutamate + L-Homocysteine <=> Tetrahydropteroyltri-L-glutamate + L-Methionine (R04405, EC 2.1.1.14). Catalysed by 5-methyltetrahydropteroyltriglutamate--homocysteine methyltransferase: metE (GWK36_04875).

Reaction sequence 14
1) Chorismate <=> Prephenate (R01715, EC 5.4.99.5). Catalysed by chorismate mutase / prephenate dehydratase: pheA (GWK36_08120).
2) Prephenate => 3-(4-Hydroxyphenyl)pyruvate. Prephenate + NAD+ <=> 3-(4-Hydroxyphenyl)pyruvate + CO2 + NADH + H+ (R01728, EC 1.3.1.12). Catalysed by prephenate dehydrogenase: GWK36_08110.
3) 3-(4-Hydroxyphenyl)pyruvate => L-Tyrosine. L-Tyrosine + 2-Oxoglutarate <=> 3-(4-Hydroxyphenyl)pyruvate + L-Glutamate (R00734, EC 2.6.1.1, 2.6.1.9). Catalysed by aspartate aminotransferase: GWK36_00475; histidinol-phosphate aminotransferase: GWK36_01940, GWK36_08115.

Reaction sequence 15 (genes listed for only part of it)
1) 3-Phospho-D-glycerate <=> 3-Phosphonooxypyruvate. 3-Phospho-D-glycerate + NAD+ <=> 3-Phosphonooxypyruvate + NADH + H+ (R01513, EC 1.1.1.95). Catalysed by D-3-phosphoglycerate dehydrogenase / 2-oxoglutarate reductase: GWK36_08125.
2) 3-Phosphonooxypyruvate <=> O-Phospho-L-serine. O-Phospho-L-serine + 2-Oxoglutarate <=> 3-Phosphonooxypyruvate + L-Glutamate (R04173, EC 2.6.1.52). Catalysed by phosphoserine aminotransferase: serC (GWK36_08130), GWK36_09560.
3) O-Phospho-L-serine => L-Serine. Reaction R00582. No gene is listed for this step.

Reaction sequence 16 (genes listed for only part of it)
1) D-Ribulose 5-phosphate + Formaldehyde <=> D-arabino-Hex-3-ulose 6-phosphate. Reaction R05338. No gene is listed for this step.
2) D-arabino-Hex-3-ulose 6-phosphate <=> D-Fructose 6-phosphate. Reaction R05339. No gene is listed for this step.
3) D-Fructose 6-phosphate <=> D-Fructose 1,6-bisphosphate. ATP + D-Fructose 6-phosphate <=> ADP + D-Fructose 1,6-bisphosphate (R00756, EC 2.7.1.11). Catalysed by ATP-dependent phosphofructokinase / diphosphate-dependent phosphofructokinase: GWK36_01435.
4) D-Fructose 1,6-bisphosphate <=> D-Glyceraldehyde 3-phosphate. D-Fructose 1,6-bisphosphate <=> Glycerone phosphate + D-Glyceraldehyde 3-phosphate (R01068, EC 4.1.2.13). Catalysed by fructose-bisphosphate aldolase, class II: GWK36_00420, GWK36_07565.

Further reactions
N-Acetyl-L-citrulline => L-Citrulline. N-Acetyl-L-citrulline + H2O <=> Acetate + L-Citrulline (R09107, EC 3.5.1.16). Catalysed by acetylornithine deacetylase: argE.
L-Threonine => 2-Oxobutanoate. L-Threonine <=> 2-Oxobutanoate + Ammonia (R00996, EC 4.3.1.19). Catalysed by threonine dehydratase: ilvA (GWK36_09915).
L-Methionine => S-Adenosyl-L-methionine. Orthophosphate + Diphosphate + S-Adenosyl-L-methionine <=> ATP + L-Methionine + H2O (R00177, EC 2.5.1.6). Catalysed by S-adenosylmethionine synthetase: GWK36_07535.
O-Phospho-L-homoserine => L-Threonine. O-Phospho-L-homoserine + H2O <=> L-Threonine + Orthophosphate (R01466, EC 4.2.3.1). Catalysed by threonine synthase: GWK36_14155.
Prephenate => Phenylpyruvate. Prephenate <=> Phenylpyruvate + H2O + CO2 (R01373, EC 4.2.1.51). Catalysed by chorismate mutase / prephenate dehydratase: pheA.
Phenylpyruvate => L-Phenylalanine. L-Phenylalanine + 2-Oxoglutarate <=> Phenylpyruvate + L-Glutamate (R00694, EC 2.6.1.1, 2.6.1.9). Catalysed by aspartate aminotransferase: GWK36_00475; histidinol-phosphate aminotransferase: GWK36_01940, GWK36_08115.
L-Arogenate => L-Phenylalanine. L-Arogenate <=> L-Phenylalanine + H2O + CO2 (R00691, EC 4.2.1.51). Catalysed by chorismate mutase / prephenate dehydratase: pheA.
L-Serine => O-Acetyl-L-serine. L-Serine + Acetyl-CoA <=> O-Acetyl-L-serine + CoA (R00586, EC 2.3.1.30). Catalysed by serine O-acetyltransferase: cysE (GWK36_08715).
D-Ribose 5-phosphate => 5-Phospho-alpha-D-ribose 1-diphosphate. ATP + D-Ribose 5-phosphate <=> AMP + 5-Phospho-alpha-D-ribose 1-diphosphate (R01049, EC 2.7.6.1). Catalysed by ribose-phosphate pyrophosphokinase: GWK36_03385.
Pyruvate => Oxaloacetate. ATP + Pyruvate + HCO3- <=> ADP + Orthophosphate + Oxaloacetate (R00344, EC 6.4.1.1). Catalysed by pyruvate carboxylase subunit A: GWK36_06805; pyruvate carboxylase subunit B: oadA (GWK36_06810).
3-Methyl-2-oxobutanoic acid => alpha-Isopropylmalate. alpha-Isopropylmalate + CoA <=> Acetyl-CoA + 3-Methyl-2-oxobutanoic acid + H2O (R01213, EC 2.3.3.13). Catalysed by 2-isopropylmalate synthase: GWK36_14180.
alpha-Isopropylmalate => (2R,3S)-3-Isopropylmalate. (2R,3S)-3-Isopropylmalate <=> alpha-Isopropylmalate (R10170, EC 4.2.1.33). Catalysed by 3-isopropylmalate/(R)-2-methylmalate dehydratase large subunit: leuC; 3-isopropylmalate/(R)-2-methylmalate dehydratase small subunit: leuD.
(2R,3S)-3-Isopropylmalate => 4-Methyl-2-oxopentanoate. (2R,3S)-3-Isopropylmalate + NAD+ <=> 4-Methyl-2-oxopentanoate + CO2 + NADH + H+ (R10052, EC 1.1.1.85). Catalysed by 3-isopropylmalate dehydrogenase: leuB.
L-Aspartate <=> Oxaloacetate. L-Aspartate + 2-Oxoglutarate <=> Oxaloacetate + L-Glutamate (R00355, EC 2.6.1.1). Catalysed by aspartate aminotransferase: GWK36_00475.
L-Aspartate => L-Asparagine. ATP + L-Aspartate + L-Glutamine + H2O <=> AMP + Diphosphate + L-Asparagine + L-Glutamate (R00578, EC 6.3.5.4). Catalysed by asparagine synthase (glutamine-hydrolysing): asnB (GWK36_12210), GWK36_13775.
L-Glutamate => L-Glutamine. ATP + L-Glutamate + Ammonia <=> ADP + Orthophosphate + L-Glutamine (R00253, EC 6.3.1.2). Catalysed by glutamine synthetase: GWK36_14420.
L-Glutamine => L-Glutamate. 2 L-Glutamate + NADP+ <=> L-Glutamine + 2-Oxoglutarate + NADPH + H+ (R00114, EC 1.4.1.13). Catalysed by glutamate synthase (NADPH) small chain: GWK36_00190.
Glycine <=> L-Serine. 5,10-Methylenetetrahydrofolate + Glycine + H2O <=> Tetrahydrofolate + L-Serine (R00945, EC 2.1.2.1). Catalysed by glycine hydroxymethyltransferase: GWK36_04905.
L-Serine => Pyruvate. L-Serine <=> Pyruvate + Ammonia (R00220, EC 4.3.1.19). Catalysed by threonine dehydratase: ilvA.
(S)-1-Pyrroline-5-carboxylate => L-Proline. L-Proline + NAD+ <=> (S)-1-Pyrroline-5-carboxylate + NADH + H+ (R01248, EC 1.5.1.2). Catalysed by pyrroline-5-carboxylate reductase: GWK36_01510.
O-Acetyl-L-serine => S-Sulfo-L-cysteine. O-Acetyl-L-serine + Thiosulfate <=> S-Sulfo-L-cysteine + Acetate (R03132, EC 2.5.1.144). Catalysed by S-sulfo-L-cysteine synthase (O-acetyl-L-serine-dependent): cysM (GWK36_10135).
L-Histidinol => L-Histidine. L-Histidinol + 2 NAD+ + H2O <=> L-Histidine + 2 NADH + 2 H+ (R01158, EC 1.1.1.23). Catalysed by histidinol dehydrogenase: hisD.
L-Leucine <=> 4-Methyl-2-oxopentanoate. L-Leucine + 2-Oxoglutarate <=> 4-Methyl-2-oxopentanoate + L-Glutamate (R01090, EC 2.6.1.42). Catalysed by branched-chain amino acid aminotransferase: GWK36_07010.

This pathway is Biosynthesis of amino acids - Caldichromatium japonicum.
KEGG pathway cjap01230
Class: Pathway map

Modules complete in this genome
Valine/isoleucine biosynthesis, pyruvate => valine / 2-oxobutanoate => isoleucine (M00019)
Shikimate pathway, phosphoenolpyruvate + erythrose-4P => chorismate (M00022)
Tryptophan biosynthesis, chorismate => tryptophan (M00023)
Histidine biosynthesis, PRPP => histidine (M00026)
Ornithine biosynthesis, glutamate => ornithine (M00028)
Citrate cycle, first carbon oxidation, oxaloacetate => 2-oxoglutarate (M00010)
Glycolysis, core module involving three-carbon compounds (M00002)
PRPP biosynthesis, ribose-5P => PRPP (M00005)
Pentose phosphate pathway, non-oxidative phase, fructose-6P => ribose-5P (M00007)
Proline biosynthesis, glutamate => proline (M00015)
Lysine biosynthesis, succinyl-DAP pathway, aspartate => lysine (M00016)
Isoleucine biosynthesis, pyruvate => 2-oxobutanoate (M00535)
Isoleucine biosynthesis, threonine => 2-oxobutanoate => isoleucine (M00570)
Leucine biosynthesis, 2-oxoisovalerate => 2-oxoisocaproate (M00432)
Arginine biosynthesis, ornithine => arginine (M00844)
